Onthocola_B_stercoravium_corn_gapFilled_adapted (ParkinsonLab/Chicken_microbiome): streptomycin biosynthesis
Organism: an organism or community that the file does not name
5 reactions and 1 gene.

- Glucose-1-phosphate <=> D-glucose-6-phosphate in the cytosol. alpha-D-Glucose 1-phosphate 1,6-phosphomutase (EC 5.4.2.2, 2.7.5.1), encoded by k141_252_22417_21092. KEGG R08639; MetaNetX MNXR102548.
- Ribose 1-phosphate <=> ribose-5-phosphate in the cytosol. D-Ribose 1,5-phosphomutase (EC 5.4.2.2, 2.7.5.1), encoded by k141_252_22417_21092. MetaNetX MNXR106810.
- alpha-D-Hexose 1-phosphate <=> alpha-D-Hexose 6-phosphate in the cytosol. alpha-D-Hexose 1-phosphate 1,6-phosphomutase (EC 5.4.2.2, 2.7.5.1), encoded by k141_252_22417_21092. KEGG R03319; MetaNetX MNXR108091.
- Glucose-1-phosphate <=> beta-D-Glucose 6-phosphate in the cytosol. alpha-D-glucose 1,6-phosphomutase (EC 5.4.2.2, 2.7.5.1), encoded by k141_252_22417_21092.
- Ribose 1-phosphate <=> alpha-D-Ribose 5-phosphate in the cytosol. D-Ribose 1,5-phosphomutase (EC 5.4.2.2, 2.7.5.1), encoded by k141_252_22417_21092.